One subsystem of L_salivarius (behzadk/ParaGEM), a genome-scale metabolic model of an organism or community that the file does not name: 6 reactions and 3 genes.
The model file names no subsystems; reactions are grouped by the subsystem or pathway that their identifiers have in BiGG, VMH, KEGG or MetaCyc, so a group may be only a fragment of its pathway.

1. Mevalonate kinase  atp, EC 2.7.1.36
   ATP + R Mevalonate => ADP + H+ + R 5 Phosphomevalonate  (cytosol)
   Genes: KRM70944_1

2. Phosphomevalonate kinase, EC 2.7.4.2
   ATP + R 5 Phosphomevalonate => ADP + R 5 Diphosphomevalonate  (cytosol)
   Genes: KRM70946_1

3. Diphosphomevalonate decarboxylase, EC 4.1.1.33
   ATP + R 5 Diphosphomevalonate => ADP + CO2 + Isopentenyl diphosphate + Phosphate  (cytosol)
   Genes: KRM70945_1

4. Mevalonate kinase  ctp, EC 2.7.1.36
   CTP + R Mevalonate => CDP + H+ + R 5 Phosphomevalonate  (cytosol)
   Genes: KRM70944_1

5. Mevalonate kinase  gtp, EC 2.7.1.36
   GTP + R Mevalonate => GDP + H+ + R 5 Phosphomevalonate  (cytosol)
   Genes: KRM70944_1

6. Mevalonate kinase  utp, EC 2.7.1.36
   UTP + R Mevalonate => H+ + UDP + R 5 Phosphomevalonate  (cytosol)
   Genes: KRM70944_1

Subsystem: Sterol Biosynthesis